83554.74 (emmamglass/PATHGENN): Drug metabolism - other enzymes
Organism: Chlamydia psittaci
3 reactions and 4 genes.
The model file names no subsystems; reactions are grouped by the subsystem or pathway that their identifiers have in BiGG, VMH, KEGG or MetaCyc, so a group may be only a fragment of its pathway.
Gene identifiers with a prefix, such as chp:CPSIT_0612, appear to be sequence matches in KEGG and can belong to other species.

1. 6-thioinosine 5'-monophosphate:NAD+ oxidoreductase (rxn11768_c), EC 1.1.1.205
   6-Thioinosine 5'-monophosphate + H2O + NAD <-> 6-Thioxanthine 5'-monophosphate + NADH + H+  (cytosol)
   Genes: chp:CPSIT_0612 or psac:PSM36_3144

2. 6-Thioxanthine 5'-Monophosphate:L-Glutamine Amido-Ligase (Amp-Forming) (rxn11772_c), EC 6.3.5.2
   H2O + ATP + L-Glutamine + 6-Thioxanthine 5'-monophosphate <-> 6-Thioguanosine monophosphate + PPi + AMP + L-Glutamate + 3 H+  (cytosol)
   Genes: chp:CPSIT_0611

3. 5'-deoxy-5-fluorocytidine aminohydrolase (rxn11749_c), EC 3.5.4.5
   5'-Deoxy-5-fluorocytidine + H2O + H+ <-> Doxifluridine + NH3  (cytosol)
   Genes: dau:Daud_2046